Steroid biosynthesis in Thermobaculum terrenum (strain ATCC BAA-798 / YNP1)
Subsystem of Path2Models BMID000000141344, a genome-scale metabolic model of Thermobaculum terrenum (strain ATCC BAA-798 / YNP1). It holds 2 reactions and 1 gene.
The model assigns no subsystems; reactions are grouped by the KEGG pathway of their KEGG reaction, so a group may be only a fragment of its pathway. Arrows are two-way because the pipeline did not curate directions.

1. farnesyl-diphosphate:farnesyl-diphosphate farnesyltransferase, EC 2.5.1.-, 2.5.1.103, 2.5.1.21, 2.5.1.96
   2 Farnesyl diphosphate <-> diphosphate(3-) + presqualene diphosphate  (intracellular)
   Genes: MetaCyc_GHMJ_2107_MONOMER

2. presqualene-diphosphate diphosphate-lyase (reducing, squalene-forming), EC 1.3.1.-, 1.3.1.96, 2.5.1.21
   H(+) + presqualene diphosphate + NADPH <-> diphosphate(3-) + squalene + NADP(+)  (intracellular)
   Genes: MetaCyc_GHMJ_2107_MONOMER